KBase model GCF_000023265.1: Citrate cycle (TCA cycle)
Organism: Acidimicrobium ferrooxidans DSM 10331
11 reactions and 10 genes.
The model file names no subsystems; reactions are grouped by the subsystem or pathway that their identifiers have in BiGG, VMH, KEGG or MetaCyc, so a group may be only a fragment of its pathway.

reaction | equation | compartment | EC | gene rule | PMID
(S)-malate:NAD+ oxidoreductase | NAD + L-Malate <-> NADH + Oxaloacetate + H+ | cytosol | 1.1.1.299, 1.1.1.37 | AFER_RS09720 | -
acetyl-CoA:oxaloacetate C-acetyltransferase (thioester-hydrolysing) | H2O + Acetyl-CoA + Oxaloacetate -> CoA + H+ + Citrate | cytosol | 2.3.3.1, 2.3.3.16, 2.3.3.3 | AFER_RS10480 and AFER_RS09475 | -
citrate hydro-lyase (cis-aconitate-forming) | Citrate <-> H2O + cis-Aconitate | cytosol | 4.2.1.3, 4.2.1.4 | AFER_RS07275 | -
isocitrate hydro-lyase (cis-aconitate-forming) | Isocitrate <-> H2O + cis-Aconitate | cytosol | 4.2.1.3 | AFER_RS07275 | -
Succinate:CoA ligase (ADP-forming) | ATP + CoA + Succinate <-> ADP + Phosphate + Succinyl-CoA | cytosol | 6.2.1.5 | AFER_RS01645 and AFER_RS01650 | -
succinyl-CoA:enzyme N6-(dihydrolipoyl)lysine S-succinyltransferase | Succinyl-CoA + Dihydrolipoamide <-> CoA + S-Succinyldihydrolipoamide | cytosol | 2.3.1.61 | AFER_RS08950 | -
3-Carboxy-1-hydroxypropyl-ThPP:lipoamde | Lipoamide + 3-Carboxy-1-hydroxypropyl-ThPP <-> TPP + S-Succinyldihydrolipoamide | cytosol | 1.2.4.2 | AFER_RS08950 | -
2-Oxoglutarate:Thiamin diphosphate 2-oxidoreductase(decarboxylating | 2-Oxoglutarate + TPP + H+ -> CO2 + 3-Carboxy-1-hydroxypropyl-ThPP | cytosol | 1.2.4.2 | AFER_RS08950 | -
(S)-malate hydro-lyase (fumarate-forming) | L-Malate <-> H2O + Fumarate | cytosol | 4.2.1.2 | AFER_RS09225 | -
Isocitrate:NADP+ oxidoreductase (decarboxylating) | NADP + Isocitrate <-> NADPH + H+ + Oxalosuccinate | cytosol | 1.1.1.42 | AFER_RS09725 and AFER_RS10270 | -
oxalosuccinate carboxy-lyase (2-oxoglutarate-forming) | H+ + Oxalosuccinate -> CO2 + 2-Oxoglutarate | cytosol | 1.1.1.42, 4.1.1.- | AFER_RS09725 and AFER_RS10270 | -